Organism: Homo sapiens

## Associated metabolites
TG(18:3(6Z,9Z,12Z)/22:2(13Z,16Z)/O-18:0); TG(18:3(6Z,9Z,12Z)/22:4(7Z,10Z,13Z,16Z)/18:3(6Z,9Z,12Z)); TG(18:3(6Z,9Z,12Z)/22:4(7Z,10Z,13Z,16Z)/20:2n6); TG(18:3(6Z,9Z,12Z)/22:4(7Z,10Z,13Z,16Z)/20:3n6); TG(18:3(6Z,9Z,12Z)/22:4(7Z,10Z,13Z,16Z)/20:4(5Z,8Z,11Z,14Z)); TG(18:3(6Z,9Z,12Z)/22:4(7Z,10Z,13Z,16Z)/22:2(13Z,16Z)); TG(18:3(6Z,9Z,12Z)/22:4(7Z,10Z,13Z,16Z)/22:4(7Z,10Z,13Z,16Z)); TG(18:3(6Z,9Z,12Z)/22:4(7Z,10Z,13Z,16Z)/22:5(4Z,7Z,10Z,13Z,16Z)); TG(18:3(6Z,9Z,12Z)/22:4(7Z,10Z,13Z,16Z)/18:3(9Z,12Z,15Z)); TG(18:3(6Z,9Z,12Z)/22:4(7Z,10Z,13Z,16Z)/18:4(6Z,9Z,12Z,15Z)); TG(18:3(6Z,9Z,12Z)/22:4(7Z,10Z,13Z,16Z)/20:4(8Z,11Z,14Z,17Z)); TG(18:3(6Z,9Z,12Z)/22:4(7Z,10Z,13Z,16Z)/20:5(5Z,8Z,11Z,14Z,17Z)); TG(18:3(6Z,9Z,12Z)/22:4(7Z,10Z,13Z,16Z)/22:5(7Z,10Z,13Z,16Z,19Z)); TG(18:3(6Z,9Z,12Z)/22:4(7Z,10Z,13Z,16Z)/22:6(4Z,7Z,10Z,13Z,16Z,19Z)); TG(18:3(6Z,9Z,12Z)/22:4(7Z,10Z,13Z,16Z)/O-18:0); TG(18:3(6Z,9Z,12Z)/22:5(4Z,7Z,10Z,13Z,16Z)/18:3(6Z,9Z,12Z)); TG(18:3(6Z,9Z,12Z)/22:5(4Z,7Z,10Z,13Z,16Z)/20:2n6); TG(18:3(6Z,9Z,12Z)/22:5(4Z,7Z,10Z,13Z,16Z)/20:3n6); TG(18:3(6Z,9Z,12Z)/22:5(4Z,7Z,10Z,13Z,16Z)/20:4(5Z,8Z,11Z,14Z)); TG(18:3(6Z,9Z,12Z)/22:5(4Z,7Z,10Z,13Z,16Z)/22:2(13Z,16Z)); TG(18:3(6Z,9Z,12Z)/22:5(4Z,7Z,10Z,13Z,16Z)/22:4(7Z,10Z,13Z,16Z)); TG(18:3(6Z,9Z,12Z)/22:5(4Z,7Z,10Z,13Z,16Z)/22:5(4Z,7Z,10Z,13Z,16Z)); TG(18:3(6Z,9Z,12Z)/22:5(4Z,7Z,10Z,13Z,16Z)/18:3(9Z,12Z,15Z)); TG(18:3(6Z,9Z,12Z)/22:5(4Z,7Z,10Z,13Z,16Z)/18:4(6Z,9Z,12Z,15Z)); TG(18:3(6Z,9Z,12Z)/22:5(4Z,7Z,10Z,13Z,16Z)/20:4(8Z,11Z,14Z,17Z)); TG(18:3(6Z,9Z,12Z)/22:5(4Z,7Z,10Z,13Z,16Z)/20:5(5Z,8Z,11Z,14Z,17Z)); TG(18:3(6Z,9Z,12Z)/22:5(4Z,7Z,10Z,13Z,16Z)/22:5(7Z,10Z,13Z,16Z,19Z)); TG(18:3(6Z,9Z,12Z)/22:5(4Z,7Z,10Z,13Z,16Z)/22:6(4Z,7Z,10Z,13Z,16Z,19Z)); TG(18:3(6Z,9Z,12Z)/22:5(4Z,7Z,10Z,13Z,16Z)/O-18:0); TG(18:3(6Z,9Z,12Z)/18:3(9Z,12Z,15Z)/18:3(6Z,9Z,12Z)); TG(18:3(6Z,9Z,12Z)/18:3(9Z,12Z,15Z)/20:2n6); TG(18:3(6Z,9Z,12Z)/18:3(9Z,12Z,15Z)/20:3n6); TG(18:3(6Z,9Z,12Z)/18:3(9Z,12Z,15Z)/20:4(5Z,8Z,11Z,14Z)); TG(18:3(6Z,9Z,12Z)/18:3(9Z,12Z,15Z)/22:2(13Z,16Z)); TG(18:3(6Z,9Z,12Z)/18:3(9Z,12Z,15Z)/22:4(7Z,10Z,13Z,16Z)); TG(18:3(6Z,9Z,12Z)/18:3(9Z,12Z,15Z)/22:5(4Z,7Z,10Z,13Z,16Z)); TG(18:3(6Z,9Z,12Z)/18:3(9Z,12Z,15Z)/18:3(9Z,12Z,15Z)); TG(18:3(6Z,9Z,12Z)/18:3(9Z,12Z,15Z)/18:4(6Z,9Z,12Z,15Z)); TG(18:3(6Z,9Z,12Z)/18:3(9Z,12Z,15Z)/20:4(8Z,11Z,14Z,17Z)); TG(18:3(6Z,9Z,12Z)/18:3(9Z,12Z,15Z)/20:5(5Z,8Z,11Z,14Z,17Z)); TG(18:3(6Z,9Z,12Z)/18:3(9Z,12Z,15Z)/22:5(7Z,10Z,13Z,16Z,19Z)); TG(18:3(6Z,9Z,12Z)/18:3(9Z,12Z,15Z)/22:6(4Z,7Z,10Z,13Z,16Z,19Z)); TG(18:3(6Z,9Z,12Z)/18:3(9Z,12Z,15Z)/O-18:0); TG(18:3(6Z,9Z,12Z)/18:4(6Z,9Z,12Z,15Z)/18:3(6Z,9Z,12Z)); TG(18:3(6Z,9Z,12Z)/18:4(6Z,9Z,12Z,15Z)/20:2n6); TG(18:3(6Z,9Z,12Z)/18:4(6Z,9Z,12Z,15Z)/20:3n6); TG(18:3(6Z,9Z,12Z)/18:4(6Z,9Z,12Z,15Z)/20:4(5Z,8Z,11Z,14Z)); TG(18:3(6Z,9Z,12Z)/18:4(6Z,9Z,12Z,15Z)/22:2(13Z,16Z)); TG(18:3(6Z,9Z,12Z)/18:4(6Z,9Z,12Z,15Z)/22:4(7Z,10Z,13Z,16Z)); TG(18:3(6Z,9Z,12Z)/18:4(6Z,9Z,12Z,15Z)/22:5(4Z,7Z,10Z,13Z,16Z)); TG(18:3(6Z,9Z,12Z)/18:4(6Z,9Z,12Z,15Z)/18:3(9Z,12Z,15Z)); TG(18:3(6Z,9Z,12Z)/18:4(6Z,9Z,12Z,15Z)/18:4(6Z,9Z,12Z,15Z)); TG(18:3(6Z,9Z,12Z)/18:4(6Z,9Z,12Z,15Z)/20:4(8Z,11Z,14Z,17Z)); TG(18:3(6Z,9Z,12Z)/18:4(6Z,9Z,12Z,15Z)/20:5(5Z,8Z,11Z,14Z,17Z)); TG(18:3(6Z,9Z,12Z)/18:4(6Z,9Z,12Z,15Z)/22:5(7Z,10Z,13Z,16Z,19Z)); TG(18:3(6Z,9Z,12Z)/18:4(6Z,9Z,12Z,15Z)/22:6(4Z,7Z,10Z,13Z,16Z,19Z)); TG(18:3(6Z,9Z,12Z)/18:4(6Z,9Z,12Z,15Z)/O-18:0); TG(18:3(6Z,9Z,12Z)/20:4(8Z,11Z,14Z,17Z)/18:3(6Z,9Z,12Z)); TG(18:3(6Z,9Z,12Z)/20:4(8Z,11Z,14Z,17Z)/20:2n6); TG(18:3(6Z,9Z,12Z)/20:4(8Z,11Z,14Z,17Z)/20:3n6); TG(18:3(6Z,9Z,12Z)/20:4(8Z,11Z,14Z,17Z)/20:4(5Z,8Z,11Z,14Z)); TG(18:3(6Z,9Z,12Z)/20:4(8Z,11Z,14Z,17Z)/22:2(13Z,16Z)); TG(18:3(6Z,9Z,12Z)/20:4(8Z,11Z,14Z,17Z)/22:4(7Z,10Z,13Z,16Z)); TG(18:3(6Z,9Z,12Z)/20:4(8Z,11Z,14Z,17Z)/22:5(4Z,7Z,10Z,13Z,16Z)); TG(18:3(6Z,9Z,12Z)/20:4(8Z,11Z,14Z,17Z)/18:3(9Z,12Z,15Z)); TG(18:3(6Z,9Z,12Z)/20:4(8Z,11Z,14Z,17Z)/18:4(6Z,9Z,12Z,15Z)); TG(18:3(6Z,9Z,12Z)/20:4(8Z,11Z,14Z,17Z)/20:4(8Z,11Z,14Z,17Z)); TG(18:3(6Z,9Z,12Z)/20:4(8Z,11Z,14Z,17Z)/20:5(5Z,8Z,11Z,14Z,17Z)); TG(18:3(6Z,9Z,12Z)/20:4(8Z,11Z,14Z,17Z)/22:5(7Z,10Z,13Z,16Z,19Z)); TG(18:3(6Z,9Z,12Z)/20:4(8Z,11Z,14Z,17Z)/22:6(4Z,7Z,10Z,13Z,16Z,19Z)); TG(18:3(6Z,9Z,12Z)/20:4(8Z,11Z,14Z,17Z)/O-18:0); TG(18:3(6Z,9Z,12Z)/20:5(5Z,8Z,11Z,14Z,17Z)/18:3(6Z,9Z,12Z)); TG(18:3(6Z,9Z,12Z)/20:5(5Z,8Z,11Z,14Z,17Z)/20:2n6); TG(18:3(6Z,9Z,12Z)/20:5(5Z,8Z,11Z,14Z,17Z)/20:3n6); TG(18:3(6Z,9Z,12Z)/20:5(5Z,8Z,11Z,14Z,17Z)/20:4(5Z,8Z,11Z,14Z)); TG(18:3(6Z,9Z,12Z)/20:5(5Z,8Z,11Z,14Z,17Z)/22:2(13Z,16Z)); TG(18:3(6Z,9Z,12Z)/20:5(5Z,8Z,11Z,14Z,17Z)/22:4(7Z,10Z,13Z,16Z)); TG(18:3(6Z,9Z,12Z)/20:5(5Z,8Z,11Z,14Z,17Z)/22:5(4Z,7Z,10Z,13Z,16Z)); TG(18:3(6Z,9Z,12Z)/20:5(5Z,8Z,11Z,14Z,17Z)/18:3(9Z,12Z,15Z)); TG(18:3(6Z,9Z,12Z)/20:5(5Z,8Z,11Z,14Z,17Z)/18:4(6Z,9Z,12Z,15Z)); TG(18:3(6Z,9Z,12Z)/20:5(5Z,8Z,11Z,14Z,17Z)/20:4(8Z,11Z,14Z,17Z)); TG(18:3(6Z,9Z,12Z)/20:5(5Z,8Z,11Z,14Z,17Z)/20:5(5Z,8Z,11Z,14Z,17Z)); TG(18:3(6Z,9Z,12Z)/20:5(5Z,8Z,11Z,14Z,17Z)/22:5(7Z,10Z,13Z,16Z,19Z)); TG(18:3(6Z,9Z,12Z)/20:5(5Z,8Z,11Z,14Z,17Z)/22:6(4Z,7Z,10Z,13Z,16Z,19Z)); TG(18:3(6Z,9Z,12Z)/20:5(5Z,8Z,11Z,14Z,17Z)/O-18:0); TG(18:3(6Z,9Z,12Z)/22:5(7Z,10Z,13Z,16Z,19Z)/18:3(6Z,9Z,12Z)); TG(18:3(6Z,9Z,12Z)/22:5(7Z,10Z,13Z,16Z,19Z)/20:2n6); TG(18:3(6Z,9Z,12Z)/22:5(7Z,10Z,13Z,16Z,19Z)/20:3n6); TG(18:3(6Z,9Z,12Z)/22:5(7Z,10Z,13Z,16Z,19Z)/20:4(5Z,8Z,11Z,14Z)); TG(18:3(6Z,9Z,12Z)/22:5(7Z,10Z,13Z,16Z,19Z)/22:2(13Z,16Z)); TG(18:3(6Z,9Z,12Z)/22:5(7Z,10Z,13Z,16Z,19Z)/22:4(7Z,10Z,13Z,16Z)); TG(18:3(6Z,9Z,12Z)/22:5(7Z,10Z,13Z,16Z,19Z)/22:5(4Z,7Z,10Z,13Z,16Z)); TG(18:3(6Z,9Z,12Z)/22:5(7Z,10Z,13Z,16Z,19Z)/18:3(9Z,12Z,15Z)); TG(18:3(6Z,9Z,12Z)/22:5(7Z,10Z,13Z,16Z,19Z)/18:4(6Z,9Z,12Z,15Z)); TG(18:3(6Z,9Z,12Z)/22:5(7Z,10Z,13Z,16Z,19Z)/20:4(8Z,11Z,14Z,17Z)); TG(18:3(6Z,9Z,12Z)/22:5(7Z,10Z,13Z,16Z,19Z)/20:5(5Z,8Z,11Z,14Z,17Z)); TG(18:3(6Z,9Z,12Z)/22:5(7Z,10Z,13Z,16Z,19Z)/22:5(7Z,10Z,13Z,16Z,19Z)); TG(18:3(6Z,9Z,12Z)/22:5(7Z,10Z,13Z,16Z,19Z)/22:6(4Z,7Z,10Z,13Z,16Z,19Z)); TG(18:3(6Z,9Z,12Z)/22:5(7Z,10Z,13Z,16Z,19Z)/O-18:0); TG(18:3(6Z,9Z,12Z)/22:6(4Z,7Z,10Z,13Z,16Z,19Z)/18:3(6Z,9Z,12Z)); TG(18:3(6Z,9Z,12Z)/22:6(4Z,7Z,10Z,13Z,16Z,19Z)/20:2n6); TG(18:3(6Z,9Z,12Z)/22:6(4Z,7Z,10Z,13Z,16Z,19Z)/20:3n6); TG(18:3(6Z,9Z,12Z)/22:6(4Z,7Z,10Z,13Z,16Z,19Z)/20:4(5Z,8Z,11Z,14Z)); TG(18:3(6Z,9Z,12Z)/22:6(4Z,7Z,10Z,13Z,16Z,19Z)/22:2(13Z,16Z)); TG(18:3(6Z,9Z,12Z)/22:6(4Z,7Z,10Z,13Z,16Z,19Z)/22:4(7Z,10Z,13Z,16Z)); TG(18:3(6Z,9Z,12Z)/22:6(4Z,7Z,10Z,13Z,16Z,19Z)/22:5(4Z,7Z,10Z,13Z,16Z)); TG(18:3(6Z,9Z,12Z)/22:6(4Z,7Z,10Z,13Z,16Z,19Z)/18:3(9Z,12Z,15Z)); TG(18:3(6Z,9Z,12Z)/22:6(4Z,7Z,10Z,13Z,16Z,19Z)/18:4(6Z,9Z,12Z,15Z)); TG(18:3(6Z,9Z,12Z)/22:6(4Z,7Z,10Z,13Z,16Z,19Z)/20:4(8Z,11Z,14Z,17Z)); TG(18:3(6Z,9Z,12Z)/22:6(4Z,7Z,10Z,13Z,16Z,19Z)/20:5(5Z,8Z,11Z,14Z,17Z)); TG(18:3(6Z,9Z,12Z)/22:6(4Z,7Z,10Z,13Z,16Z,19Z)/22:5(7Z,10Z,13Z,16Z,19Z)); TG(18:3(6Z,9Z,12Z)/22:6(4Z,7Z,10Z,13Z,16Z,19Z)/22:6(4Z,7Z,10Z,13Z,16Z,19Z)); TG(18:3(6Z,9Z,12Z)/22:6(4Z,7Z,10Z,13Z,16Z,19Z)/O-18:0); TG(18:3(6Z,9Z,12Z)/O-18:0/18:3(6Z,9Z,12Z)); TG(18:3(6Z,9Z,12Z)/O-18:0/20:2n6); TG(18:3(6Z,9Z,12Z)/O-18:0/20:3n6); TG(18:3(6Z,9Z,12Z)/O-18:0/20:4(5Z,8Z,11Z,14Z)); TG(18:3(6Z,9Z,12Z)/O-18:0/22:2(13Z,16Z)); TG(18:3(6Z,9Z,12Z)/O-18:0/22:4(7Z,10Z,13Z,16Z)); TG(18:3(6Z,9Z,12Z)/O-18:0/22:5(4Z,7Z,10Z,13Z,16Z)); TG(18:3(6Z,9Z,12Z)/O-18:0/18:3(9Z,12Z,15Z)); TG(18:3(6Z,9Z,12Z)/O-18:0/18:4(6Z,9Z,12Z,15Z)); TG(18:3(6Z,9Z,12Z)/O-18:0/20:4(8Z,11Z,14Z,17Z)); TG(18:3(6Z,9Z,12Z)/O-18:0/20:5(5Z,8Z,11Z,14Z,17Z)); TG(18:3(6Z,9Z,12Z)/O-18:0/22:5(7Z,10Z,13Z,16Z,19Z)); TG(18:3(6Z,9Z,12Z)/O-18:0/22:6(4Z,7Z,10Z,13Z,16Z,19Z)); TG(20:2n6/14:0/20:2n6); TG(20:2n6/14:0/20:3n6); TG(20:2n6/14:0/20:4(5Z,8Z,11Z,14Z)); TG(20:2n6/14:0/22:2(13Z,16Z)); TG(20:2n6/14:0/22:4(7Z,10Z,13Z,16Z)); TG(20:2n6/14:0/22:5(4Z,7Z,10Z,13Z,16Z)); TG(20:2n6/14:0/18:3(9Z,12Z,15Z)); TG(20:2n6/14:0/18:4(6Z,9Z,12Z,15Z)); TG(20:2n6/14:0/20:4(8Z,11Z,14Z,17Z)); TG(20:2n6/14:0/20:5(5Z,8Z,11Z,14Z,17Z)); TG(20:2n6/14:0/22:5(7Z,10Z,13Z,16Z,19Z)); TG(20:2n6/14:0/22:6(4Z,7Z,10Z,13Z,16Z,19Z)); TG(20:2n6/14:0/O-18:0); TG(20:2n6/15:0/20:2n6); TG(20:2n6/15:0/20:3n6); TG(20:2n6/15:0/20:4(5Z,8Z,11Z,14Z)); TG(20:2n6/15:0/22:2(13Z,16Z)); TG(20:2n6/15:0/22:4(7Z,10Z,13Z,16Z)); TG(20:2n6/15:0/22:5(4Z,7Z,10Z,13Z,16Z)); TG(20:2n6/15:0/18:3(9Z,12Z,15Z)); TG(20:2n6/15:0/18:4(6Z,9Z,12Z,15Z)); TG(20:2n6/15:0/20:4(8Z,11Z,14Z,17Z)); TG(20:2n6/15:0/20:5(5Z,8Z,11Z,14Z,17Z)); TG(20:2n6/15:0/22:5(7Z,10Z,13Z,16Z,19Z)); TG(20:2n6/15:0/22:6(4Z,7Z,10Z,13Z,16Z,19Z)); TG(20:2n6/15:0/O-18:0); TG(20:2n6/16:0/20:2n6); TG(20:2n6/16:0/20:3n6); TG(20:2n6/16:0/20:4(5Z,8Z,11Z,14Z)); TG(20:2n6/16:0/22:2(13Z,16Z)); TG(20:2n6/16:0/22:4(7Z,10Z,13Z,16Z)); TG(20:2n6/16:0/22:5(4Z,7Z,10Z,13Z,16Z)); TG(20:2n6/16:0/18:3(9Z,12Z,15Z)); TG(20:2n6/16:0/18:4(6Z,9Z,12Z,15Z)); TG(20:2n6/16:0/20:4(8Z,11Z,14Z,17Z)); TG(20:2n6/16:0/20:5(5Z,8Z,11Z,14Z,17Z)); TG(20:2n6/16:0/22:5(7Z,10Z,13Z,16Z,19Z)); TG(20:2n6/16:0/22:6(4Z,7Z,10Z,13Z,16Z,19Z)); TG(20:2n6/16:0/O-18:0); TG(20:2n6/18:0/20:2n6); TG(20:2n6/18:0/20:3n6); TG(20:2n6/18:0/20:4(5Z,8Z,11Z,14Z)); TG(20:2n6/18:0/22:2(13Z,16Z)); TG(20:2n6/18:0/22:4(7Z,10Z,13Z,16Z)); TG(20:2n6/18:0/22:5(4Z,7Z,10Z,13Z,16Z)); TG(20:2n6/18:0/18:3(9Z,12Z,15Z)); TG(20:2n6/18:0/18:4(6Z,9Z,12Z,15Z)); TG(20:2n6/18:0/20:4(8Z,11Z,14Z,17Z)); TG(20:2n6/18:0/20:5(5Z,8Z,11Z,14Z,17Z)); TG(20:2n6/18:0/22:5(7Z,10Z,13Z,16Z,19Z)); TG(20:2n6/18:0/22:6(4Z,7Z,10Z,13Z,16Z,19Z)); TG(20:2n6/18:0/O-18:0); TG(20:2n6/20:0/20:2n6); TG(20:2n6/20:0/20:3n6); TG(20:2n6/20:0/20:4(5Z,8Z,11Z,14Z)); TG(20:2n6/20:0/22:2(13Z,16Z)); TG(20:2n6/20:0/22:4(7Z,10Z,13Z,16Z)); TG(20:2n6/20:0/22:5(4Z,7Z,10Z,13Z,16Z)); TG(20:2n6/20:0/18:3(9Z,12Z,15Z)); TG(20:2n6/20:0/18:4(6Z,9Z,12Z,15Z)); TG(20:2n6/20:0/20:4(8Z,11Z,14Z,17Z)); TG(20:2n6/20:0/20:5(5Z,8Z,11Z,14Z,17Z)); TG(20:2n6/20:0/22:5(7Z,10Z,13Z,16Z,19Z)); TG(20:2n6/20:0/22:6(4Z,7Z,10Z,13Z,16Z,19Z)); TG(20:2n6/20:0/O-18:0); TG(20:2n6/22:0/20:2n6); TG(20:2n6/22:0/20:3n6); TG(20:2n6/22:0/20:4(5Z,8Z,11Z,14Z)); TG(20:2n6/22:0/22:2(13Z,16Z)); TG(20:2n6/22:0/22:4(7Z,10Z,13Z,16Z)); TG(20:2n6/22:0/22:5(4Z,7Z,10Z,13Z,16Z)); TG(20:2n6/22:0/18:3(9Z,12Z,15Z)); TG(20:2n6/22:0/18:4(6Z,9Z,12Z,15Z)); TG(20:2n6/22:0/20:4(8Z,11Z,14Z,17Z)); TG(20:2n6/22:0/20:5(5Z,8Z,11Z,14Z,17Z)); TG(20:2n6/22:0/22:5(7Z,10Z,13Z,16Z,19Z)); TG(20:2n6/22:0/22:6(4Z,7Z,10Z,13Z,16Z,19Z)); TG(20:2n6/22:0/O-18:0); TG(20:2n6/24:0/20:2n6); TG(20:2n6/24:0/20:3n6); TG(20:2n6/24:0/20:4(5Z,8Z,11Z,14Z)); TG(20:2n6/24:0/22:2(13Z,16Z)); TG(20:2n6/24:0/22:4(7Z,10Z,13Z,16Z)); TG(20:2n6/24:0/22:5(4Z,7Z,10Z,13Z,16Z)); TG(20:2n6/24:0/18:3(9Z,12Z,15Z)); TG(20:2n6/24:0/18:4(6Z,9Z,12Z,15Z)); TG(20:2n6/24:0/20:4(8Z,11Z,14Z,17Z)); TG(20:2n6/24:0/20:5(5Z,8Z,11Z,14Z,17Z)); TG(20:2n6/24:0/22:5(7Z,10Z,13Z,16Z,19Z)); TG(20:2n6/24:0/22:6(4Z,7Z,10Z,13Z,16Z,19Z)); TG(20:2n6/24:0/O-18:0); TG(20:2n6/14:1(9Z)/20:2n6); TG(20:2n6/14:1(9Z)/20:3n6); TG(20:2n6/14:1(9Z)/20:4(5Z,8Z,11Z,14Z)); TG(20:2n6/14:1(9Z)/22:2(13Z,16Z)); TG(20:2n6/14:1(9Z)/22:4(7Z,10Z,13Z,16Z)); TG(20:2n6/14:1(9Z)/22:5(4Z,7Z,10Z,13Z,16Z)); TG(20:2n6/14:1(9Z)/18:3(9Z,12Z,15Z)); TG(20:2n6/14:1(9Z)/18:4(6Z,9Z,12Z,15Z)); TG(20:2n6/14:1(9Z)/20:4(8Z,11Z,14Z,17Z)); TG(20:2n6/14:1(9Z)/20:5(5Z,8Z,11Z,14Z,17Z)); TG(20:2n6/14:1(9Z)/22:5(7Z,10Z,13Z,16Z,19Z)); TG(20:2n6/14:1(9Z)/22:6(4Z,7Z,10Z,13Z,16Z,19Z)); TG(20:2n6/14:1(9Z)/O-18:0); TG(20:2n6/16:1(9Z)/20:2n6); TG(20:2n6/16:1(9Z)/20:3n6); TG(20:2n6/16:1(9Z)/20:4(5Z,8Z,11Z,14Z)); TG(20:2n6/16:1(9Z)/22:2(13Z,16Z)); TG(20:2n6/16:1(9Z)/22:4(7Z,10Z,13Z,16Z)); TG(20:2n6/16:1(9Z)/22:5(4Z,7Z,10Z,13Z,16Z)); TG(20:2n6/16:1(9Z)/18:3(9Z,12Z,15Z)); TG(20:2n6/16:1(9Z)/18:4(6Z,9Z,12Z,15Z)); TG(20:2n6/16:1(9Z)/20:4(8Z,11Z,14Z,17Z)); TG(20:2n6/16:1(9Z)/20:5(5Z,8Z,11Z,14Z,17Z)); TG(20:2n6/16:1(9Z)/22:5(7Z,10Z,13Z,16Z,19Z)); TG(20:2n6/16:1(9Z)/22:6(4Z,7Z,10Z,13Z,16Z,19Z)); TG(20:2n6/16:1(9Z)/O-18:0); TG(20:2n6/18:1(11Z)/20:2n6); TG(20:2n6/18:1(11Z)/20:3n6); TG(20:2n6/18:1(11Z)/20:4(5Z,8Z,11Z,14Z)); TG(20:2n6/18:1(11Z)/22:2(13Z,16Z)); TG(20:2n6/18:1(11Z)/22:4(7Z,10Z,13Z,16Z)); TG(20:2n6/18:1(11Z)/22:5(4Z,7Z,10Z,13Z,16Z)); TG(20:2n6/18:1(11Z)/18:3(9Z,12Z,15Z)); TG(20:2n6/18:1(11Z)/18:4(6Z,9Z,12Z,15Z)); TG(20:2n6/18:1(11Z)/20:4(8Z,11Z,14Z,17Z)); TG(20:2n6/18:1(11Z)/20:5(5Z,8Z,11Z,14Z,17Z)); TG(20:2n6/18:1(11Z)/22:5(7Z,10Z,13Z,16Z,19Z)); TG(20:2n6/18:1(11Z)/22:6(4Z,7Z,10Z,13Z,16Z,19Z)); TG(20:2n6/18:1(11Z)/O-18:0); TG(20:2n6/18:1(9Z)/20:2n6); TG(20:2n6/18:1(9Z)/20:3n6); TG(20:2n6/18:1(9Z)/20:4(5Z,8Z,11Z,14Z)); TG(20:2n6/18:1(9Z)/22:2(13Z,16Z)); TG(20:2n6/18:1(9Z)/22:4(7Z,10Z,13Z,16Z)); TG(20:2n6/18:1(9Z)/22:5(4Z,7Z,10Z,13Z,16Z)); TG(20:2n6/18:1(9Z)/18:3(9Z,12Z,15Z)); TG(20:2n6/18:1(9Z)/18:4(6Z,9Z,12Z,15Z)); TG(20:2n6/18:1(9Z)/20:4(8Z,11Z,14Z,17Z)); TG(20:2n6/18:1(9Z)/20:5(5Z,8Z,11Z,14Z,17Z)); TG(20:2n6/18:1(9Z)/22:5(7Z,10Z,13Z,16Z,19Z)); TG(20:2n6/18:1(9Z)/22:6(4Z,7Z,10Z,13Z,16Z,19Z)); TG(20:2n6/18:1(9Z)/O-18:0); TG(20:2n6/20:1(11Z)/20:2n6); TG(20:2n6/20:1(11Z)/20:3n6); TG(20:2n6/20:1(11Z)/20:4(5Z,8Z,11Z,14Z)); TG(20:2n6/20:1(11Z)/22:2(13Z,16Z)); TG(20:2n6/20:1(11Z)/22:4(7Z,10Z,13Z,16Z)); TG(20:2n6/20:1(11Z)/22:5(4Z,7Z,10Z,13Z,16Z)); TG(20:2n6/20:1(11Z)/18:3(9Z,12Z,15Z)); TG(20:2n6/20:1(11Z)/18:4(6Z,9Z,12Z,15Z)); TG(20:2n6/20:1(11Z)/20:4(8Z,11Z,14Z,17Z)); TG(20:2n6/20:1(11Z)/20:5(5Z,8Z,11Z,14Z,17Z)); TG(20:2n6/20:1(11Z)/22:5(7Z,10Z,13Z,16Z,19Z)); TG(20:2n6/20:1(11Z)/22:6(4Z,7Z,10Z,13Z,16Z,19Z)); TG(20:2n6/20:1(11Z)/O-18:0); TG(20:2n6/20:3(5Z,8Z,11Z)/20:2n6); TG(20:2n6/20:3(5Z,8Z,11Z)/20:3n6); TG(20:2n6/20:3(5Z,8Z,11Z)/20:4(5Z,8Z,11Z,14Z)); TG(20:2n6/20:3(5Z,8Z,11Z)/22:2(13Z,16Z)); TG(20:2n6/20:3(5Z,8Z,11Z)/22:4(7Z,10Z,13Z,16Z)); TG(20:2n6/20:3(5Z,8Z,11Z)/22:5(4Z,7Z,10Z,13Z,16Z)); TG(20:2n6/20:3(5Z,8Z,11Z)/18:3(9Z,12Z,15Z)); TG(20:2n6/20:3(5Z,8Z,11Z)/18:4(6Z,9Z,12Z,15Z)); TG(20:2n6/20:3(5Z,8Z,11Z)/20:4(8Z,11Z,14Z,17Z)); TG(20:2n6/20:3(5Z,8Z,11Z)/20:5(5Z,8Z,11Z,14Z,17Z)); TG(20:2n6/20:3(5Z,8Z,11Z)/22:5(7Z,10Z,13Z,16Z,19Z)); TG(20:2n6/20:3(5Z,8Z,11Z)/22:6(4Z,7Z,10Z,13Z,16Z,19Z)); TG(20:2n6/20:3(5Z,8Z,11Z)/O-18:0); TG(20:2n6/22:1(13Z)/20:2n6); TG(20:2n6/22:1(13Z)/20:3n6); TG(20:2n6/22:1(13Z)/20:4(5Z,8Z,11Z,14Z)); TG(20:2n6/22:1(13Z)/22:2(13Z,16Z)); TG(20:2n6/22:1(13Z)/22:4(7Z,10Z,13Z,16Z)); TG(20:2n6/22:1(13Z)/22:5(4Z,7Z,10Z,13Z,16Z)); TG(20:2n6/22:1(13Z)/18:3(9Z,12Z,15Z)); TG(20:2n6/22:1(13Z)/18:4(6Z,9Z,12Z,15Z)); TG(20:2n6/22:1(13Z)/20:4(8Z,11Z,14Z,17Z)); TG(20:2n6/22:1(13Z)/20:5(5Z,8Z,11Z,14Z,17Z)); TG(20:2n6/22:1(13Z)/22:5(7Z,10Z,13Z,16Z,19Z)); TG(20:2n6/22:1(13Z)/22:6(4Z,7Z,10Z,13Z,16Z,19Z)); TG(20:2n6/22:1(13Z)/O-18:0); TG(20:2n6/24:1(15Z)/20:2n6); TG(20:2n6/24:1(15Z)/20:3n6); TG(20:2n6/24:1(15Z)/20:4(5Z,8Z,11Z,14Z)); TG(20:2n6/24:1(15Z)/22:2(13Z,16Z)); TG(20:2n6/24:1(15Z)/22:4(7Z,10Z,13Z,16Z)); TG(20:2n6/24:1(15Z)/22:5(4Z,7Z,10Z,13Z,16Z)); TG(20:2n6/24:1(15Z)/18:3(9Z,12Z,15Z)); TG(20:2n6/24:1(15Z)/18:4(6Z,9Z,12Z,15Z)); TG(20:2n6/24:1(15Z)/20:4(8Z,11Z,14Z,17Z)); TG(20:2n6/24:1(15Z)/20:5(5Z,8Z,11Z,14Z,17Z)); TG(20:2n6/24:1(15Z)/22:5(7Z,10Z,13Z,16Z,19Z)); TG(20:2n6/24:1(15Z)/22:6(4Z,7Z,10Z,13Z,16Z,19Z)); TG(20:2n6/24:1(15Z)/O-18:0); TG(20:2n6/18:2(9Z,12Z)/20:2n6); TG(20:2n6/18:2(9Z,12Z)/20:3n6); TG(20:2n6/18:2(9Z,12Z)/20:4(5Z,8Z,11Z,14Z)); TG(20:2n6/18:2(9Z,12Z)/22:2(13Z,16Z)); TG(20:2n6/18:2(9Z,12Z)/22:4(7Z,10Z,13Z,16Z)); TG(20:2n6/18:2(9Z,12Z)/22:5(4Z,7Z,10Z,13Z,16Z)); TG(20:2n6/18:2(9Z,12Z)/18:3(9Z,12Z,15Z)); TG(20:2n6/18:2(9Z,12Z)/18:4(6Z,9Z,12Z,15Z)); TG(20:2n6/18:2(9Z,12Z)/20:4(8Z,11Z,14Z,17Z)); TG(20:2n6/18:2(9Z,12Z)/20:5(5Z,8Z,11Z,14Z,17Z)); TG(20:2n6/18:2(9Z,12Z)/22:5(7Z,10Z,13Z,16Z,19Z)); TG(20:2n6/18:2(9Z,12Z)/22:6(4Z,7Z,10Z,13Z,16Z,19Z)); TG(20:2n6/18:2(9Z,12Z)/O-18:0); TG(20:2n6/18:3(6Z,9Z,12Z)/20:2n6); TG(20:2n6/18:3(6Z,9Z,12Z)/20:3n6); TG(20:2n6/18:3(6Z,9Z,12Z)/20:4(5Z,8Z,11Z,14Z)); TG(20:2n6/18:3(6Z,9Z,12Z)/22:2(13Z,16Z)); TG(20:2n6/18:3(6Z,9Z,12Z)/22:4(7Z,10Z,13Z,16Z)); TG(20:2n6/18:3(6Z,9Z,12Z)/22:5(4Z,7Z,10Z,13Z,16Z)); TG(20:2n6/18:3(6Z,9Z,12Z)/18:3(9Z,12Z,15Z)); TG(20:2n6/18:3(6Z,9Z,12Z)/18:4(6Z,9Z,12Z,15Z)); TG(20:2n6/18:3(6Z,9Z,12Z)/20:4(8Z,11Z,14Z,17Z)); TG(20:2n6/18:3(6Z,9Z,12Z)/20:5(5Z,8Z,11Z,14Z,17Z)); TG(20:2n6/18:3(6Z,9Z,12Z)/22:5(7Z,10Z,13Z,16Z,19Z)); TG(20:2n6/18:3(6Z,9Z,12Z)/22:6(4Z,7Z,10Z,13Z,16Z,19Z)); TG(20:2n6/18:3(6Z,9Z,12Z)/O-18:0); TG(20:2n6/20:2n6/20:2n6); TG(20:2n6/20:2n6/20:3n6); TG(20:2n6/20:2n6/20:4(5Z,8Z,11Z,14Z)); TG(20:2n6/20:2n6/22:2(13Z,16Z)); TG(20:2n6/20:2n6/22:4(7Z,10Z,13Z,16Z)); TG(20:2n6/20:2n6/22:5(4Z,7Z,10Z,13Z,16Z)); TG(20:2n6/20:2n6/18:3(9Z,12Z,15Z)); TG(20:2n6/20:2n6/18:4(6Z,9Z,12Z,15Z)); TG(20:2n6/20:2n6/20:4(8Z,11Z,14Z,17Z)); TG(20:2n6/20:2n6/20:5(5Z,8Z,11Z,14Z,17Z)); TG(20:2n6/20:2n6/22:5(7Z,10Z,13Z,16Z,19Z)); TG(20:2n6/20:2n6/22:6(4Z,7Z,10Z,13Z,16Z,19Z)); TG(20:2n6/20:2n6/O-18:0); TG(20:2n6/20:3n6/20:2n6); TG(20:2n6/20:3n6/20:3n6); TG(20:2n6/20:3n6/20:4(5Z,8Z,11Z,14Z)); TG(20:2n6/20:3n6/22:2(13Z,16Z)); TG(20:2n6/20:3n6/22:4(7Z,10Z,13Z,16Z)); TG(20:2n6/20:3n6/22:5(4Z,7Z,10Z,13Z,16Z)); TG(20:2n6/20:3n6/18:3(9Z,12Z,15Z)); TG(20:2n6/20:3n6/18:4(6Z,9Z,12Z,15Z)); TG(20:2n6/20:3n6/20:4(8Z,11Z,14Z,17Z)); TG(20:2n6/20:3n6/20:5(5Z,8Z,11Z,14Z,17Z)); TG(20:2n6/20:3n6/22:5(7Z,10Z,13Z,16Z,19Z)); TG(20:2n6/20:3n6/22:6(4Z,7Z,10Z,13Z,16Z,19Z)); TG(20:2n6/20:3n6/O-18:0); TG(20:2n6/20:4(5Z,8Z,11Z,14Z)/20:2n6); TG(20:2n6/20:4(5Z,8Z,11Z,14Z)/20:3n6); TG(20:2n6/20:4(5Z,8Z,11Z,14Z)/20:4(5Z,8Z,11Z,14Z)); TG(20:2n6/20:4(5Z,8Z,11Z,14Z)/22:2(13Z,16Z)); TG(20:2n6/20:4(5Z,8Z,11Z,14Z)/22:4(7Z,10Z,13Z,16Z)); TG(20:2n6/20:4(5Z,8Z,11Z,14Z)/22:5(4Z,7Z,10Z,13Z,16Z)); TG(20:2n6/20:4(5Z,8Z,11Z,14Z)/18:3(9Z,12Z,15Z)); TG(20:2n6/20:4(5Z,8Z,11Z,14Z)/18:4(6Z,9Z,12Z,15Z)); TG(20:2n6/20:4(5Z,8Z,11Z,14Z)/20:4(8Z,11Z,14Z,17Z)); TG(20:2n6/20:4(5Z,8Z,11Z,14Z)/20:5(5Z,8Z,11Z,14Z,17Z)); TG(20:2n6/20:4(5Z,8Z,11Z,14Z)/22:5(7Z,10Z,13Z,16Z,19Z)); TG(20:2n6/20:4(5Z,8Z,11Z,14Z)/22:6(4Z,7Z,10Z,13Z,16Z,19Z)); TG(20:2n6/20:4(5Z,8Z,11Z,14Z)/O-18:0); TG(20:2n6/22:2(13Z,16Z)/20:2n6); TG(20:2n6/22:2(13Z,16Z)/20:3n6); TG(20:2n6/22:2(13Z,16Z)/20:4(5Z,8Z,11Z,14Z)); TG(20:2n6/22:2(13Z,16Z)/22:2(13Z,16Z)); TG(20:2n6/22:2(13Z,16Z)/22:4(7Z,10Z,13Z,16Z)); TG(20:2n6/22:2(13Z,16Z)/22:5(4Z,7Z,10Z,13Z,16Z)); TG(20:2n6/22:2(13Z,16Z)/18:3(9Z,12Z,15Z)); TG(20:2n6/22:2(13Z,16Z)/18:4(6Z,9Z,12Z,15Z)); TG(20:2n6/22:2(13Z,16Z)/20:4(8Z,11Z,14Z,17Z)); TG(20:2n6/22:2(13Z,16Z)/20:5(5Z,8Z,11Z,14Z,17Z)); TG(20:2n6/22:2(13Z,16Z)/22:5(7Z,10Z,13Z,16Z,19Z)); TG(20:2n6/22:2(13Z,16Z)/22:6(4Z,7Z,10Z,13Z,16Z,19Z)); TG(20:2n6/22:2(13Z,16Z)/O-18:0); TG(20:2n6/22:4(7Z,10Z,13Z,16Z)/20:2n6); TG(20:2n6/22:4(7Z,10Z,13Z,16Z)/20:3n6); TG(20:2n6/22:4(7Z,10Z,13Z,16Z)/20:4(5Z,8Z,11Z,14Z)); TG(20:2n6/22:4(7Z,10Z,13Z,16Z)/22:2(13Z,16Z)); TG(20:2n6/22:4(7Z,10Z,13Z,16Z)/22:4(7Z,10Z,13Z,16Z)); TG(20:2n6/22:4(7Z,10Z,13Z,16Z)/22:5(4Z,7Z,10Z,13Z,16Z)); TG(20:2n6/22:4(7Z,10Z,13Z,16Z)/18:3(9Z,12Z,15Z)); TG(20:2n6/22:4(7Z,10Z,13Z,16Z)/18:4(6Z,9Z,12Z,15Z)); TG(20:2n6/22:4(7Z,10Z,13Z,16Z)/20:4(8Z,11Z,14Z,17Z)); TG(20:2n6/22:4(7Z,10Z,13Z,16Z)/20:5(5Z,8Z,11Z,14Z,17Z)); TG(20:2n6/22:4(7Z,10Z,13Z,16Z)/22:5(7Z,10Z,13Z,16Z,19Z)); TG(20:2n6/22:4(7Z,10Z,13Z,16Z)/22:6(4Z,7Z,10Z,13Z,16Z,19Z)); TG(20:2n6/22:4(7Z,10Z,13Z,16Z)/O-18:0); TG(20:2n6/22:5(4Z,7Z,10Z,13Z,16Z)/20:2n6); TG(20:2n6/22:5(4Z,7Z,10Z,13Z,16Z)/20:3n6); TG(20:2n6/22:5(4Z,7Z,10Z,13Z,16Z)/20:4(5Z,8Z,11Z,14Z)); TG(20:2n6/22:5(4Z,7Z,10Z,13Z,16Z)/22:2(13Z,16Z)); TG(20:2n6/22:5(4Z,7Z,10Z,13Z,16Z)/22:4(7Z,10Z,13Z,16Z)); TG(20:2n6/22:5(4Z,7Z,10Z,13Z,16Z)/22:5(4Z,7Z,10Z,13Z,16Z)); TG(20:2n6/22:5(4Z,7Z,10Z,13Z,16Z)/18:3(9Z,12Z,15Z)); TG(20:2n6/22:5(4Z,7Z,10Z,13Z,16Z)/18:4(6Z,9Z,12Z,15Z)); TG(20:2n6/22:5(4Z,7Z,10Z,13Z,16Z)/20:4(8Z,11Z,14Z,17Z)); TG(20:2n6/22:5(4Z,7Z,10Z,13Z,16Z)/20:5(5Z,8Z,11Z,14Z,17Z)); TG(20:2n6/22:5(4Z,7Z,10Z,13Z,16Z)/22:5(7Z,10Z,13Z,16Z,19Z)); TG(20:2n6/22:5(4Z,7Z,10Z,13Z,16Z)/22:6(4Z,7Z,10Z,13Z,16Z,19Z)); TG(20:2n6/22:5(4Z,7Z,10Z,13Z,16Z)/O-18:0); TG(20:2n6/18:3(9Z,12Z,15Z)/20:2n6); TG(20:2n6/18:3(9Z,12Z,15Z)/20:3n6); TG(20:2n6/18:3(9Z,12Z,15Z)/20:4(5Z,8Z,11Z,14Z)); TG(20:2n6/18:3(9Z,12Z,15Z)/22:2(13Z,16Z)); TG(20:2n6/18:3(9Z,12Z,15Z)/22:4(7Z,10Z,13Z,16Z)); TG(20:2n6/18:3(9Z,12Z,15Z)/22:5(4Z,7Z,10Z,13Z,16Z)); TG(20:2n6/18:3(9Z,12Z,15Z)/18:3(9Z,12Z,15Z)); TG(20:2n6/18:3(9Z,12Z,15Z)/18:4(6Z,9Z,12Z,15Z)); TG(20:2n6/18:3(9Z,12Z,15Z)/20:4(8Z,11Z,14Z,17Z)); TG(20:2n6/18:3(9Z,12Z,15Z)/20:5(5Z,8Z,11Z,14Z,17Z)); TG(20:2n6/18:3(9Z,12Z,15Z)/22:5(7Z,10Z,13Z,16Z,19Z)); TG(20:2n6/18:3(9Z,12Z,15Z)/22:6(4Z,7Z,10Z,13Z,16Z,19Z)); TG(20:2n6/18:3(9Z,12Z,15Z)/O-18:0); TG(20:2n6/18:4(6Z,9Z,12Z,15Z)/20:2n6); TG(20:2n6/18:4(6Z,9Z,12Z,15Z)/20:3n6); TG(20:2n6/18:4(6Z,9Z,12Z,15Z)/20:4(5Z,8Z,11Z,14Z)); TG(20:2n6/18:4(6Z,9Z,12Z,15Z)/22:2(13Z,16Z)); TG(20:2n6/18:4(6Z,9Z,12Z,15Z)/22:4(7Z,10Z,13Z,16Z)); TG(20:2n6/18:4(6Z,9Z,12Z,15Z)/22:5(4Z,7Z,10Z,13Z,16Z)); TG(20:2n6/18:4(6Z,9Z,12Z,15Z)/18:3(9Z,12Z,15Z)); TG(20:2n6/18:4(6Z,9Z,12Z,15Z)/18:4(6Z,9Z,12Z,15Z)); TG(20:2n6/18:4(6Z,9Z,12Z,15Z)/20:4(8Z,11Z,14Z,17Z)); TG(20:2n6/18:4(6Z,9Z,12Z,15Z)/20:5(5Z,8Z,11Z,14Z,17Z)); TG(20:2n6/18:4(6Z,9Z,12Z,15Z)/22:5(7Z,10Z,13Z,16Z,19Z)); TG(20:2n6/18:4(6Z,9Z,12Z,15Z)/22:6(4Z,7Z,10Z,13Z,16Z,19Z)); TG(20:2n6/18:4(6Z,9Z,12Z,15Z)/O-18:0); TG(20:2n6/20:4(8Z,11Z,14Z,17Z)/20:2n6); TG(20:2n6/20:4(8Z,11Z,14Z,17Z)/20:3n6); TG(20:2n6/20:4(8Z,11Z,14Z,17Z)/20:4(5Z,8Z,11Z,14Z)); TG(20:2n6/20:4(8Z,11Z,14Z,17Z)/22:2(13Z,16Z)); TG(20:2n6/20:4(8Z,11Z,14Z,17Z)/22:4(7Z,10Z,13Z,16Z)); TG(20:2n6/20:4(8Z,11Z,14Z,17Z)/22:5(4Z,7Z,10Z,13Z,16Z)); TG(20:2n6/20:4(8Z,11Z,14Z,17Z)/18:3(9Z,12Z,15Z)); TG(20:2n6/20:4(8Z,11Z,14Z,17Z)/18:4(6Z,9Z,12Z,15Z)); TG(20:2n6/20:4(8Z,11Z,14Z,17Z)/20:4(8Z,11Z,14Z,17Z)); TG(20:2n6/20:4(8Z,11Z,14Z,17Z)/20:5(5Z,8Z,11Z,14Z,17Z)); TG(20:2n6/20:4(8Z,11Z,14Z,17Z)/22:5(7Z,10Z,13Z,16Z,19Z)); TG(20:2n6/20:4(8Z,11Z,14Z,17Z)/22:6(4Z,7Z,10Z,13Z,16Z,19Z)); TG(20:2n6/20:4(8Z,11Z,14Z,17Z)/O-18:0); TG(20:2n6/20:5(5Z,8Z,11Z,14Z,17Z)/20:2n6); TG(20:2n6/20:5(5Z,8Z,11Z,14Z,17Z)/20:3n6); TG(20:2n6/20:5(5Z,8Z,11Z,14Z,17Z)/20:4(5Z,8Z,11Z,14Z)); TG(20:2n6/20:5(5Z,8Z,11Z,14Z,17Z)/22:2(13Z,16Z)); TG(20:2n6/20:5(5Z,8Z,11Z,14Z,17Z)/22:4(7Z,10Z,13Z,16Z)); TG(20:2n6/20:5(5Z,8Z,11Z,14Z,17Z)/22:5(4Z,7Z,10Z,13Z,16Z)); TG(20:2n6/20:5(5Z,8Z,11Z,14Z,17Z)/18:3(9Z,12Z,15Z)); TG(20:2n6/20:5(5Z,8Z,11Z,14Z,17Z)/18:4(6Z,9Z,12Z,15Z)); TG(20:2n6/20:5(5Z,8Z,11Z,14Z,17Z)/20:4(8Z,11Z,14Z,17Z)); TG(20:2n6/20:5(5Z,8Z,11Z,14Z,17Z)/20:5(5Z,8Z,11Z,14Z,17Z)); TG(20:2n6/20:5(5Z,8Z,11Z,14Z,17Z)/22:5(7Z,10Z,13Z,16Z,19Z)); TG(20:2n6/20:5(5Z,8Z,11Z,14Z,17Z)/22:6(4Z,7Z,10Z,13Z,16Z,19Z)); TG(20:2n6/20:5(5Z,8Z,11Z,14Z,17Z)/O-18:0); TG(20:2n6/22:5(7Z,10Z,13Z,16Z,19Z)/20:2n6); TG(20:2n6/22:5(7Z,10Z,13Z,16Z,19Z)/20:3n6); TG(20:2n6/22:5(7Z,10Z,13Z,16Z,19Z)/20:4(5Z,8Z,11Z,14Z))

Protein: Hormone-sensitive lipase (gene LIPE, UniProt Q05469, HMDBP00531, locus 19q13.2); also called HSL (part 22 of 28)